C4GEM_v3 (hageman/DigiGEM): Folate biosynthesis
Organism: an organism or community that the file does not name
18 reactions.

1. GTP cyclohydrolase I (R00428_c), EC 3.5.4.16
   GTP + H2O → Formamidopyrimidine nucleoside triphosphate  (cytosol)

2. GTP cyclohydrolase I (R05046_c), EC 3.5.4.16
   Formamidopyrimidine nucleoside triphosphate + H2O → 2,5-Diaminopyrimidine nucleoside triphosphate + Formate  (cytosol)

3. GTP cyclohydrolase I (R05048_c), EC 3.5.4.16
   2,5-Diaminopyrimidine nucleoside triphosphate → 2,5-Diamino-6-(5'-triphosphoryl-3',4'-trihydroxy-2'-oxopentyl)-amino-4-oxopyrimidine  (cytosol)

4. GTP cyclohydrolase I (R04639N_c), EC 3.5.4.16
   2,5-Diamino-6-(5'-triphosphoryl-3',4'-trihydroxy-2'-oxopentyl)-amino-4-oxopyrimidine → 2-Amino-4-hydroxy-6-(erythro-1,2,3-trihydroxypropyl)dihydropteridine triphosphate + H2O  (cytosol)

5. DNA repair protein / transcription factor protein (UVH6) (R04638_c), EC 3.6.1.-
   2-Amino-4-hydroxy-6-(erythro-1,2,3-trihydroxypropyl)dihydropteridine triphosphate + H2O → Dihydroneopterin phosphate + Pyrophosphate  (cytosol)

6. DNA repair protein / transcription factor protein (UVH6) (R04621_c), EC 3.6.1.-
   Dihydroneopterin phosphate + H2O → 2-Amino-4-hydroxy-6-(D-erythro-1,2,3-trihydroxypropyl)-7,8-dihydropteridine + Orthophosphate  (cytosol)

7. dihydroneopterin aldolase, putative (R03504_c), EC 4.1.2.25
   2-Amino-4-hydroxy-6-(D-erythro-1,2,3-trihydroxypropyl)-7,8-dihydropteridine → 2-Amino-4-hydroxy-6-hydroxymethyl-7,8-dihydropteridine + Glycolaldehyde  (cytosol)

8. HPPK, 2-amino-4-hydroxy-6-hydroxymethyldihydropteridine diphosphokinase (R03503_c), EC 2.7.6.3
   2-Amino-4-hydroxy-6-hydroxymethyl-7,8-dihydropteridine + ATP ⇌ 2-Amino-7,8-dihydro-4-hydroxy-6-(diphosphooxymethyl)pteridine + AMP  (cytosol)

9. 2-Amino-4-hydroxy-6-hydroxymethyl-7,8-dihydropteridine:4- (R03066_c)
   2-Amino-7,8-dihydro-4-hydroxy-6-(diphosphooxymethyl)pteridine + 4-Aminobenzoate → Dihydropteroate + Pyrophosphate  (cytosol)

10. folylpolyglutamate synthase (fpgs2) (R02237_c)
   ATP + Dihydropteroate + L-Glutamate → ADP + Dihydrofolate + Orthophosphate  (cytosol)

11. bifunctional dihydrofolate reductase-thymidylate synthase 1 / DHFR-TS (THY-1) (R02235_c), EC 1.5.1.3
   Dihydrofolate + NAD+ ⇌ Folate + H+ + NADH  (cytosol)

12. bifunctional dihydrofolate reductase-thymidylate synthase 1 / DHFR-TS (THY-1) (R00937_c), EC 1.5.1.3
   Folate + NADH → NAD+ + Tetrahydrofolate  (cytosol)

13. folylpolyglutamate synthase (fpgs2) (R00942_c), EC 6.3.2.17
   ATP + L-Glutamate + Tetrahydrofolate ⇌ ADP + Orthophosphate + Tetrahydrofolyl-[Glu](2)  (cytosol)

14. dihydropteroate synthase (R03067_c), EC 2.5.1.15
   2-Amino-7,8-dihydro-4-hydroxy-6-(diphosphooxymethyl)pteridine + 4-Aminobenzoate ⇌ Dihydropteroate + Pyrophosphate  (cytosol)

15. aminodeoxychorismate synthase (R01716_c), EC 2.6.1.85
   Chorismate + L-Glutamine → 4-Amino-4-deoxychorismate + L-Glutamate  (cytosol)

16. folylpolyglutamate synthase (fpgs2) (R04241_c), EC 6.3.2.17
   ATP + L-Glutamate ⇌ ADP + Orthophosphate  (cytosol)

17. aminodeoxychorismate lyase (R05553_c), EC 4.1.3.38
   4-Amino-4-deoxychorismate → 4-Aminobenzoate + Pyruvate  (cytosol)

18. gamma-glutamyl hydrolase, putative / gamma-Glu-X carboxypeptidase, putative / conjugase, putative (R04242_c), EC 3.4.19.9
   Tetrahydrofolyl-[Glu](n) → Poly-L-glutamate + Tetrahydrofolate  (cytosol)